Metabolic pathways - Alosa sapidissima (American shad) (part 5 of 13)
KEGG pathway asad01100
Organism: Alosa sapidissima (American shad) (Eukaryotes > Animals > Fishes > other Teleostei)
The steps and any description are KEGG's general ones. This genome's genes are matched to them by orthology.

Creatine pathway (module M00047, complete in this genome)
(3) Creatine <=> Phosphocreatine. ATP + Creatine <=> ADP + Phosphocreatine (R01881, EC 2.7.3.2). Catalysed by creatine kinase: 121682455, ckmt2a (121698864), ckba (121705078), ckbb (121711893), ckmt2b (121715064), 121724460; creatine kinase M-type: ckmb (121683929), ckma (121708724), zgc:172076 (121719332).
(4) Phosphocreatine <=> Creatinine. Phosphocreatine <=> Creatinine + Orthophosphate (R07420). Non-enzymatic.

Proline biosynthesis, glutamate => proline (module M00015, complete in this genome)
(1) L-Glutamate <=> L-Glutamyl 5-phosphate. ATP + L-Glutamate <=> ADP + L-Glutamyl 5-phosphate (R00239, EC 2.7.2.11). Catalysed by delta-1-pyrroline-5-carboxylate synthetase: aldh18a1 (121697028).
(2) L-Glutamyl 5-phosphate <=> L-Glutamate 5-semialdehyde. L-Glutamate 5-semialdehyde + Orthophosphate + NADP+ <=> L-Glutamyl 5-phosphate + NADPH + H+ (R03313, EC 1.2.1.41). Catalysed by delta-1-pyrroline-5-carboxylate synthetase: aldh18a1.
(3) L-Glutamate 5-semialdehyde <=> (S)-1-Pyrroline-5-carboxylate. L-Glutamate 5-semialdehyde <=> (S)-1-Pyrroline-5-carboxylate + H2O (R03314). Non-enzymatic.
(4) (S)-1-Pyrroline-5-carboxylate <=> L-Proline. Reaction R01251 (pycr1a), as in step 3 of module M00972.

Acylglycerol degradation (module M00098, complete in this genome)
(1) Triacylglycerol <=> 1,2-Diacyl-sn-glycerol. Triacylglycerol + H2O <=> 1,2-Diacyl-sn-glycerol + Fatty acid (R02250, EC 3.1.1.3). Catalysed by bile salt-stimulated lipase: 121680478, 121680768, 121714718; patatin-like phospholipase domain-containing protein 3: 121711761, 121723997; patatin-like phospholipase domain-containing protein 2: pnpla2 (121723757); hepatic triacylglycerol lipase: lipca (121694041); endothelial lipase: lipg (121716040).
(2) 1,2-Diacyl-sn-glycerol <=> 1-Acylglycerol. 1,2-Diacyl-sn-glycerol + H2O <=> 1-Acylglycerol + Fatty acid (R02687, EC 3.1.1.3). Catalysed by bile salt-stimulated lipase: 121680478, 121680768, 121714718; patatin-like phospholipase domain-containing protein 3: 121711761, 121723997; patatin-like phospholipase domain-containing protein 2: pnpla2; hepatic triacylglycerol lipase: lipca; endothelial lipase: lipg.
(3) 1-Acylglycerol <=> Glycerol. 1-Acylglycerol + H2O <=> Glycerol + Fatty acid (R01351, EC 3.1.1.23). Catalysed by acylglycerol lipase: mgll (121713874); abhydrolase domain-containing protein 16A: abhd16a (121721263).

Propanoyl-CoA metabolism, propanoyl-CoA => succinyl-CoA (module M00741, complete in this genome)
(1) Propanoyl-CoA <=> (S)-Methylmalonyl-CoA. ATP + Propanoyl-CoA + HCO3- <=> ADP + Orthophosphate + (S)-Methylmalonyl-CoA (R01859, EC 6.4.1.3). Catalysed by propionyl-CoA carboxylase alpha subunit: pcca (121698789); propionyl-CoA carboxylase beta subunit: pccb (121711218).
(2) (S)-Methylmalonyl-CoA <=> (R)-Methylmalonyl-CoA. (R)-Methylmalonyl-CoA <=> (S)-Methylmalonyl-CoA (R02765, EC 5.1.99.1). Catalysed by methylmalonyl-CoA/ethylmalonyl-CoA epimerase: mcee (121693877).
(3) (R)-Methylmalonyl-CoA <=> Succinyl-CoA (R00833, EC 5.4.99.2). Catalysed by methylmalonyl-CoA mutase: mmut (121712160).

UDP-Glc biosynthesis, Glc => UDP-Glc (module M00549, complete in this genome)
(1) alpha-D-Glucose <=> alpha-D-Glucose 6-phosphate. Reaction R01786 (hk1, hkdc1, 121708963, hk2, 121718144, gck), as in step 1 of module M00001.
(2) alpha-D-Glucose 6-phosphate <=> D-Glucose 1-phosphate. D-Glucose 1-phosphate <=> alpha-D-Glucose 6-phosphate (R00959, EC 5.4.2.2). Catalysed by phosphoglucomutase: pgm1 (121677533), 121678652; phosphoglucomutase / phosphopentomutase: pgm2 (121720207).
(3) D-Glucose 1-phosphate <=> UDP-glucose. UTP + D-Glucose 1-phosphate <=> Diphosphate + UDP-glucose (R00289, EC 2.7.7.9). Catalysed by UTP--glucose-1-phosphate uridylyltransferase: ugp2b (121684946), ugp2a (121718600).

Betaine biosynthesis, choline => betaine (module M00555, complete in this genome)
(1) Choline <=> Betaine aldehyde. Choline + Acceptor <=> Betaine aldehyde + Reduced acceptor (R01025, EC 1.1.99.1). Catalysed by choline dehydrogenase: chdh (121713058).
(2) Betaine aldehyde <=> Betaine. Betaine aldehyde + NAD+ + H2O <=> Betaine + NADH + 2 H+ (R02565, EC 1.2.1.8). Catalysed by aldehyde dehydrogenase family 7 member A1: aldh7a1. Alternatively: Betaine aldehyde + NADP+ + H2O <=> Betaine + NADPH + 2 H+ (R02566, EC 1.2.1.8). Catalysed by aldehyde dehydrogenase family 7 member A1: aldh7a1.

Glycosphingolipid biosynthesis, ganglio series, LacCer => GT3 (module M00069, complete in this genome)
(1) Lactosylceramide <=> GM3. CMP-N-acetylneuraminate + Lactosylceramide <=> CMP + GM3 (R05937, EC 2.4.3.9). Catalysed by lactosylceramide alpha-2,3-sialyltransferase (sialyltransferase 9): st3gal5 (121694671).
(2) GM3 <=> GD3. CMP-N-acetylneuraminate + GM3 <=> CMP + GD3 (R05940, EC 2.4.3.8). Catalysed by alpha-N-acetylneuraminate alpha-2,8-sialyltransferase (sialyltransferase 8A): st8sia1 (121696869), 121723613.
(3) GD3 <=> GT3. CMP-N-acetylneuraminate + GD3 <=> CMP + GT3 (R05947, EC 2.4.3.8). Catalysed by alpha-N-acetyl-neuraminate alpha-2,8-sialyltransferase (sialyltransferase 8E): st8sia5 (121680086); alpha-N-acetylneuraminate alpha-2,8-sialyltransferase (sialyltransferase 8A): st8sia1, 121723613.

Phosphatidylcholine (PC) biosynthesis, choline => PC (module M00090, complete in this genome)
(1) Choline <=> Choline phosphate. ATP + Choline <=> ADP + Choline phosphate (R01021, EC 2.7.1.32). Catalysed by choline/ethanolamine kinase: chkb (121723760), chka (121723775).
(2) Choline phosphate <=> CDP-choline. CTP + Choline phosphate <=> Diphosphate + CDP-choline (R01890, EC 2.7.7.15). Catalysed by choline-phosphate cytidylyltransferase: pcyt1ab (121684355), pcyt1ba (121688854), pcyt1bb (121709953), pcyt1aa (121720434).
(3) CDP-choline <=> Phosphatidylcholine. CDP-choline + 1,2-Diacyl-sn-glycerol <=> CMP + Phosphatidylcholine (R01321, EC 2.7.8.2). Catalysed by diacylglycerol cholinephosphotransferase: chpt1 (121697809); choline/ethanolamine phosphotransferase: cept1b (121707229), 121714308.

Phosphatidylcholine (PC) biosynthesis, PE => PC (module M00091, complete in this genome)
(1) Phosphatidylethanolamine <=> Phosphatidyl-N-methylethanolamine. S-Adenosyl-L-methionine + Phosphatidylethanolamine <=> S-Adenosyl-L-homocysteine + Phosphatidyl-N-methylethanolamine (R02056, EC 2.1.1.17). Catalysed by phosphatidylethanolamine/phosphatidyl-N-methylethanolamine N-methyltransferase: pemt (121705252).
(2) Phosphatidyl-N-methylethanolamine <=> Phosphatidyl-N-dimethylethanolamine. S-Adenosyl-L-methionine + Phosphatidyl-N-methylethanolamine <=> S-Adenosyl-L-homocysteine + Phosphatidyl-N-dimethylethanolamine (R03424, EC 2.1.1.71). Catalysed by phosphatidylethanolamine/phosphatidyl-N-methylethanolamine N-methyltransferase: pemt.
(3) Phosphatidyl-N-dimethylethanolamine <=> Phosphatidylcholine. S-Adenosyl-L-methionine + Phosphatidyl-N-dimethylethanolamine <=> S-Adenosyl-L-homocysteine + Phosphatidylcholine (R01320, EC 2.1.1.71). Catalysed by phosphatidylethanolamine/phosphatidyl-N-methylethanolamine N-methyltransferase: pemt.

Phosphatidylethanolamine (PE) biosynthesis, ethanolamine => PE (module M00092, complete in this genome)
(1) Ethanolamine <=> Ethanolamine phosphate. ATP + Ethanolamine <=> ADP + Ethanolamine phosphate (R01468, EC 2.7.1.82). Catalysed by ethanolamine kinase: 121680899, etnk1 (121697756), etnk2 (121706726), 121724514; choline/ethanolamine kinase: chkb, chka.
(2) Ethanolamine phosphate <=> CDP-ethanolamine. CTP + Ethanolamine phosphate <=> Diphosphate + CDP-ethanolamine (R02038, EC 2.7.7.14). Catalysed by ethanolamine-phosphate cytidylyltransferase: 121705816, 121718450.
(3) CDP-ethanolamine <=> Phosphatidylethanolamine. CDP-ethanolamine + 1,2-Diacyl-sn-glycerol <=> CMP + Phosphatidylethanolamine (R02057, EC 2.7.8.1). Catalysed by ethanolaminephosphotransferase: selenoi (121711755); choline/ethanolamine phosphotransferase: cept1b, 121714308.

Glycogen biosynthesis, glucose-1P => glycogen/starch (module M00854, complete in this genome)
(1) D-Glucose 1-phosphate <=> UDP-glucose. Reaction R00289 (ugp2b, ugp2a), as in step 3 of module M00549.
(2) UDP-glucose <=> Amylose. UDP-glucose + Amylose <=> UDP + Amylose (R00292, EC 2.4.1.11). Catalysed by glycogen synthase: gys2 (121696852), gys1 (121704596); glycogenin: 121688009, gyg2 (121698039), gyg1a (121704673).
(3) From the substrate of step 1: D-Glucose 1-phosphate <=> ADP-glucose. Reaction R00948. No gene is listed for this step.
(4) ADP-glucose <=> Amylose. Reaction R02421. No gene is listed for this step.
(5) Amylose <=> Starch (R02110, EC 2.4.1.18). Catalysed by 1,4-alpha-glucan branching enzyme: gbe1b (121683859), gbe1a (121709248).

Lipoic acid biosynthesis, animals and bacteria, octanoyl-ACP => dihydrolipoyl-H => dihydrolipoyl-E2 (module M00883, complete in this genome)
(1) Octanoyl-[acp] <=> [Glycine cleavage system H]-N6-octanoyl-L-lysine. Octanoyl-[acp] + Glycine cleavage system H <=> [Glycine cleavage system H]-N6-octanoyl-L-lysine + Acyl-carrier protein (R12428, EC 2.3.1.181). Catalysed by lipoyl(octanoyl) transferase 2: lipt2 (121683824).
(2) [Glycine cleavage system H]-N6-octanoyl-L-lysine <=> Dihydrolipoylprotein. [Glycine cleavage system H]-N6-octanoyl-L-lysine + [Fe-S] cluster scaffold protein carrying a [4Fe-4S]2+ cluster + 2 S-Adenosyl-L-methionine + 2 Reduced [2Fe-2S] ferredoxin + 8 H+ <=> Dihydrolipoylprotein + [Fe-S] cluster scaffold protein + 2 Hydrogen sulfide + 4 Fe2+ + 2 L-Methionine + 2 5'-Deoxyadenosine + 2 Oxidized [2Fe-2S] ferredoxin (R12424, EC 2.8.1.8). Catalysed by lipoyl synthase: lias (121715464).
(3) Dihydrolipoylprotein <=> Enzyme N6-(dihydrolipoyl)lysine. Dihydrolipoylprotein + Lipoyl-carrier protein E2 <=> Glycine cleavage system H + Enzyme N6-(dihydrolipoyl)lysine (R12432, EC 2.3.1.204). Catalysed by lipoyltransferase 1: lipt1 (121698431).

Betaine metabolism, animals, betaine => glycine (module M00974, complete in this genome)
(1) Betaine <=> N,N-Dimethylglycine. Betaine + L-Homocysteine <=> N,N-Dimethylglycine + L-Methionine (R02821, EC 2.1.1.5). Catalysed by betaine-homocysteine S-methyltransferase: bhmt (121679640), 121715062, 121715066, 121716102.
(2) N,N-Dimethylglycine <=> Sarcosine. N,N-Dimethylglycine + Tetrahydrofolate + Electron-transferring flavoprotein <=> Sarcosine + 5,10-Methylenetetrahydrofolate + Reduced electron-transferring flavoprotein (R01565, EC 1.5.8.4). Catalysed by dimethylglycine dehydrogenase: dmgdh (121679635).
(3) Sarcosine <=> Glycine. Sarcosine + Tetrahydrofolate + Electron-transferring flavoprotein <=> Glycine + 5,10-Methylenetetrahydrofolate + Reduced electron-transferring flavoprotein (R00611, EC 1.5.8.3). Catalysed by sarcosine dehydrogenase: sardh (121680226).

GDP-Man biosynthesis, Man => GDP-Man (module M01015, complete in this genome)
(1) D-Mannose <=> D-Mannose 6-phosphate. ATP + D-Mannose <=> ADP + D-Mannose 6-phosphate (R01326, EC 2.7.1.1). Catalysed by hexokinase: hk1, hkdc1, 121708963, hk2, 121718144.
(2) D-Mannose 6-phosphate <=> D-Mannose 1-phosphate (R01818, EC 5.4.2.8). Catalysed by phosphomannomutase: 121700585, pmm1 (121706325), pmm2 (121718984).
(3) D-Mannose 1-phosphate <=> GDP-mannose. GTP + D-Mannose 1-phosphate <=> Diphosphate + GDP-mannose (R00885, EC 2.7.7.13). Catalysed by mannose-1-phosphate guanylyltransferase: gmppaa (121689430), gmppab (121699062), gmppb (121707454).

GABA biosynthesis, eukaryotes, putrescine => GABA (module M00135, complete in this genome)
(1) Putrescine <=> N-Acetylputrescine. Reaction R01156. No gene is listed for this step.
(2) N-Acetylputrescine <=> N4-Acetylaminobutanal. N-Acetylputrescine + H2O + Oxygen <=> N4-Acetylaminobutanal + Ammonia + Hydrogen peroxide (R04025, EC 1.4.3.4). Catalysed by monoamine oxidase: si:ch211-127i16.2 (121679557), maoa (121698430).
(3) N4-Acetylaminobutanal <=> 4-Acetamidobutanoate. N4-Acetylaminobutanal + NAD+ + H2O <=> 4-Acetamidobutanoate + NADH + H+ (R05050, EC 1.2.1.3). Catalysed by aldehyde dehydrogenase (NAD+): 121683955, 121683957, 121690457, aldh16a1 (121704762), aldh3a2b (121709586); aldehyde dehydrogenase family 9 member A1: aldh9a1b (121678498), 121724938, 121724939; aldehyde dehydrogenase family 7 member A1: aldh7a1.
(4) 4-Acetamidobutanoate <=> 4-Aminobutanoate. Reaction R01987. No gene is listed for this step.

Lactosylceramide biosynthesis (module M00066, complete in this genome)
(1) N-Acylsphingosine <=> Glucosylceramide. UDP-glucose + N-Acylsphingosine <=> UDP + Glucosylceramide (R01497, EC 2.4.1.80). Catalysed by ceramide glucosyltransferase: ugcg (121679626).
(2) Glucosylceramide <=> Lactosylceramide. Glucosylceramide + UDP-alpha-D-galactose <=> Lactosylceramide + UDP (R03354, EC 2.4.1.274). Catalysed by beta-1,4-galactosyltransferase 6: b4galt6 (121677668); beta-1,4-galactosyltransferase 5: b4galt5 (121712810).

Glutathione biosynthesis, glutamate => glutathione (module M00118, complete in this genome)
(1) L-Glutamate <=> gamma-L-Glutamyl-L-cysteine. ATP + L-Glutamate + L-Cysteine <=> ADP + Orthophosphate + gamma-L-Glutamyl-L-cysteine (R00894, EC 6.3.2.2). Catalysed by glutamate---cysteine ligase catalytic subunit: gclc (121685916); glutamate---cysteine ligase regulatory subunit: gclm (121678204).
(2) gamma-L-Glutamyl-L-cysteine <=> Glutathione. ATP + gamma-L-Glutamyl-L-cysteine + Glycine <=> ADP + Orthophosphate + Glutathione (R00497, EC 6.3.2.3). Catalysed by glutathione synthase: gss (121713222).

Cholecalciferol biosynthesis (module M00103, complete in this genome)
(1) 7-Dehydrocholesterol <=> Vitamin D3. 7-Dehydrocholesterol + hn <=> Vitamin D3 (R03311). Non-enzymatic.
(2) Vitamin D3 <=> Calcidiol. Calcidiol + [Oxidized NADPH---hemoprotein reductase] + H2O <=> Vitamin D3 + [Reduced NADPH---hemoprotein reductase] + Oxygen (R03611, EC 1.14.14.24). Catalysed by vitamin D 25-hydroxylase: cyp2r1 (121682102).
(3) Calcidiol <=> Calcitriol. Calcidiol + 2 Reduced adrenal ferredoxin + 2 H+ + Oxygen <=> Calcitriol + Oxidized adrenal ferredoxin + H2O (R03610, EC 1.14.15.18). Catalysed by calcidiol 1-monooxygenase (25-hydroxyvitamin D3 1alpha-hydroxylase): cyp27b1 (121707698).

Sphingosine degradation (module M00100, complete in this genome)
(1) Sphingosine <=> Sphingosine 1-phosphate. Sphingosine + ATP <=> Sphingosine 1-phosphate + ADP (R01926, EC 2.7.1.91). Catalysed by sphingosine kinase: 121705784, 121719287, sphk2 (121721195).
(2) Sphingosine 1-phosphate <=> Ethanolamine phosphate. Sphingosine 1-phosphate <=> Ethanolamine phosphate + Hexadecenal (R06516, EC 4.1.2.27). Catalysed by sphinganine-1-phosphate aldolase: sgpl1 (121685321).

Glycosphingolipid biosynthesis, lacto-series, LacCer => Lc4Cer (module M00070, complete in this genome)
(1) Lactosylceramide <=> Lc3Cer. UDP-N-acetyl-D-glucosamine + Lactosylceramide <=> UDP + Lc3Cer (R05971, EC 2.4.1.206). Catalysed by beta-1,3-N-acetylglucosaminyltransferase 5: b3gnt5b (121707922), b3gnt5a (121724746).
(2) Lc3Cer <=> Lc4Cer. UDP-D-galactose + Lc3Cer <=> UDP + Lc4Cer (R06006, EC 2.4.1.86). Catalysed by beta-1,3-galactosyltransferase 1: 121698063, b3galt1b (121704056); beta-1,3-galactosyltransferase 2: b3galt2 (121677975), 121704848, b3galt8 (121715780).

Glycogen degradation, glycogen => glucose-6P (module M00855, complete in this genome)
(1) Starch <=> D-Glucose 1-phosphate. Starch + Orthophosphate <=> Amylose + D-Glucose 1-phosphate (R02111, EC 2.4.1.1). Catalysed by glycogen phosphorylase: pygb (121685001), pygmb (121690412), pygl (121692944), pygma (121709409); glycogen debranching enzyme: agla (121688738).
(2) D-Glucose 1-phosphate <=> D-Glucose 6-phosphate (R08639, EC 5.4.2.2). Catalysed by phosphoglucomutase: pgm1, 121678652.

GDP-L-Fuc biosynthesis, GDP-Man => GDP-L-Fuc (module M01016, complete in this genome)
(1) GDP-mannose <=> GDP-4-dehydro-6-deoxy-D-mannose. GDP-mannose <=> GDP-4-dehydro-6-deoxy-D-mannose + H2O (R00888, EC 4.2.1.47). Catalysed by GDPmannose 4,6-dehydratase: gmds (121677831).
(2) GDP-4-dehydro-6-deoxy-D-mannose <=> GDP-L-fucose. GDP-L-fucose + NADP+ <=> GDP-4-dehydro-6-deoxy-D-mannose + NADPH + H+ (R05692, EC 1.1.1.271). Catalysed by GDP-L-fucose synthase: 121718075.

GDP-L-Fuc biosynthesis, L-Fuc => GDP-L-Fuc (module M01001, complete in this genome)
(1) L-Fucose <=> L-Fucose 1-phosphate. ATP + L-Fucose <=> ADP + L-Fucose 1-phosphate (R03161, EC 2.7.1.52). Catalysed by fucokinase: 121723416.
(2) L-Fucose 1-phosphate <=> GDP-L-fucose. GTP + L-Fucose 1-phosphate <=> Diphosphate + GDP-L-fucose (R01951, EC 2.7.7.30). Catalysed by fucose-1-phosphate guanylyltransferase: fpgt (121724812).

Bile acid biosynthesis, cholesterol => cholate/chenodeoxycholate (module M00104, partly present)
(1) Cholesterol <=> 7alpha-Hydroxycholesterol. Cholesterol + Oxygen + [Reduced NADPH---hemoprotein reductase] <=> 7alpha-Hydroxycholesterol + [Oxidized NADPH---hemoprotein reductase] + H2O (R01463, EC 1.14.14.23). Catalysed by cholesterol 7alpha-monooxygenase: 121688608, cyp7a1 (121723620).
(2) 7alpha-Hydroxycholesterol <=> 7alpha-Hydroxycholest-4-en-3-one. 7alpha-Hydroxycholesterol + NAD+ <=> 7alpha-Hydroxycholest-4-en-3-one + NADH + H+ (R04263, EC 1.1.1.181). Catalysed by cholest-5-ene-3beta,7alpha-diol 3beta-dehydrogenase: hsd3b7 (121704656).
(3) 7alpha-Hydroxycholest-4-en-3-one <=> 4-Cholesten-7alpha,12alpha-diol-3-one. 7alpha-Hydroxycholest-4-en-3-one + [Reduced NADPH---hemoprotein reductase] + Oxygen <=> 4-Cholesten-7alpha,12alpha-diol-3-one + [Oxidized NADPH---hemoprotein reductase] + H2O (R04826, EC 1.14.14.139). Catalysed by sterol 12-alpha-hydroxylase: 121712739, 121712832, 121720398.
(4) 4-Cholesten-7alpha,12alpha-diol-3-one <=> 7alpha,12alpha-Dihydroxy-5beta-cholestan-3-one. 7alpha,12alpha-Dihydroxy-5beta-cholestan-3-one + NADP+ <=> 4-Cholesten-7alpha,12alpha-diol-3-one + NADPH + H+ (R04823, EC 1.3.1.3). Catalysed by 3-oxo-5-beta-steroid 4-dehydrogenase: 121723540.
(5) 7alpha,12alpha-Dihydroxy-5beta-cholestan-3-one <=> 3alpha,7alpha,12alpha-Trihydroxy-5beta-cholestane. Reaction R04824 or R04825. No gene is listed for this step.
(6) 3alpha,7alpha,12alpha-Trihydroxy-5beta-cholestane <=> 3alpha,7alpha,12alpha,26-Tetrahydroxy-5beta-cholestane. 3alpha,7alpha,12alpha-Trihydroxy-5beta-cholestane + Oxygen + 2 H+ + 2 Reduced adrenal ferredoxin <=> 3alpha,7alpha,12alpha,26-Tetrahydroxy-5beta-cholestane + H2O + 2 Oxidized adrenal ferredoxin (R04807, EC 1.14.15.15). Catalysed by cholestanetriol 26-monooxygenase: si:dkey-91i10.3 (121689895), si:ch211-113j14.1 (121698551), 121703953.
(7) 3alpha,7alpha,12alpha,26-Tetrahydroxy-5beta-cholestane <=> 3alpha,7alpha,12alpha-Trihydroxy-5beta-cholestan-26-al (R08759, EC 1.14.15.15). Catalysed by cholestanetriol 26-monooxygenase: si:dkey-91i10.3, si:ch211-113j14.1, 121703953.
(8) 3alpha,7alpha,12alpha-Trihydroxy-5beta-cholestan-26-al <=> 3alpha,7alpha,12alpha-Trihydroxy-5beta-cholestanoate. 3alpha,7alpha,12alpha-Trihydroxy-5beta-cholestan-26-al + Oxygen + 2 H+ + 2 Reduced adrenal ferredoxin <=> 3alpha,7alpha,12alpha-Trihydroxy-5beta-cholestanoate + H2O + 2 Oxidized adrenal ferredoxin (R08761, EC 1.14.15.15). Catalysed by cholestanetriol 26-monooxygenase: si:dkey-91i10.3, si:ch211-113j14.1, 121703953.
(9) 3alpha,7alpha,12alpha-Trihydroxy-5beta-cholestanoate <=> (25R)-3alpha,7alpha,12alpha-Trihydroxy-5beta-cholestan-26-oyl-CoA. Reaction R08733. No gene is listed for this step.
(10) (25R)-3alpha,7alpha,12alpha-Trihydroxy-5beta-cholestan-26-oyl-CoA <=> (25S)-3alpha,7alpha,12alpha-Trihydroxy-5beta-cholestan-26-oyl-CoA (R08734, EC 5.1.99.4). Catalysed by alpha-methylacyl-CoA racemase: amacr (121680454).
(11) (25S)-3alpha,7alpha,12alpha-Trihydroxy-5beta-cholestan-26-oyl-CoA <=> (24E)-3alpha,7alpha,12alpha-Trihydroxy-5beta-cholest-24-enoyl-CoA. Reaction R08735. No gene is listed for this step.
(12) (24E)-3alpha,7alpha,12alpha-Trihydroxy-5beta-cholest-24-enoyl-CoA <=> (24R,25R)-3alpha,7alpha,12alpha,24-Tetrahydroxy-5beta-cholestanoyl-CoA. (24R,25R)-3alpha,7alpha,12alpha,24-Tetrahydroxy-5beta-cholestanoyl-CoA <=> (24E)-3alpha,7alpha,12alpha-Trihydroxy-5beta-cholest-24-enoyl-CoA + H2O (R04813, EC 4.2.1.107). Catalysed by (3R)-3-hydroxyacyl-CoA dehydrogenase / 3a,7a,12a-trihydroxy-5b-cholest-24-enoyl-CoA hydratase / enoyl-CoA hydratase 2: hsd17b4.
(13) (24R,25R)-3alpha,7alpha,12alpha,24-Tetrahydroxy-5beta-cholestanoyl-CoA <=> 3alpha,7alpha,12alpha-Trihydroxy-5beta-24-oxocholestanoyl-CoA. (24R,25R)-3alpha,7alpha,12alpha,24-Tetrahydroxy-5beta-cholestanoyl-CoA + NAD+ <=> 3alpha,7alpha,12alpha-Trihydroxy-5beta-24-oxocholestanoyl-CoA + NADH + H+ (R04812, EC 1.1.1.-). Catalysed by (3R)-3-hydroxyacyl-CoA dehydrogenase / 3a,7a,12a-trihydroxy-5b-cholest-24-enoyl-CoA hydratase / enoyl-CoA hydratase 2: hsd17b4.
(14) 3alpha,7alpha,12alpha-Trihydroxy-5beta-24-oxocholestanoyl-CoA <=> Choloyl-CoA. Propanoyl-CoA + Choloyl-CoA <=> CoA + 3alpha,7alpha,12alpha-Trihydroxy-5beta-24-oxocholestanoyl-CoA (R03719, EC 2.3.1.176). Catalysed by sterol carrier protein 2: scp2a.
(15) Choloyl-CoA <=> Cholic acid. Choloyl-CoA + H2O <=> Cholic acid + CoA (R07296, EC 3.1.2.27). Catalysed by acyl-CoA thioesterase 8: acot8 (121707743).
(16) From the product of step 2: 7alpha-Hydroxycholest-4-en-3-one <=> 7alpha-Hydroxy-5beta-cholestan-3-one. 7alpha-Hydroxy-5beta-cholestan-3-one + NADP+ <=> 7alpha-Hydroxycholest-4-en-3-one + NADPH + H+ (R04817, EC 1.3.1.3). Catalysed by 3-oxo-5-beta-steroid 4-dehydrogenase: 121723540.
(17) 7alpha-Hydroxy-5beta-cholestan-3-one <=> 3alpha,7alpha-Dihydroxy-5beta-cholestane. Reaction R04818 or R04819. No gene is listed for this step.
(18) 3alpha,7alpha-Dihydroxy-5beta-cholestane <=> 3alpha,7alpha,26-Trihydroxy-5beta-cholestane. 3alpha,7alpha-Dihydroxy-5beta-cholestane + Oxygen + 2 H+ + 2 Reduced adrenal ferredoxin <=> 3alpha,7alpha,26-Trihydroxy-5beta-cholestane + H2O + 2 Oxidized adrenal ferredoxin (R04806, EC 1.14.15.15). Catalysed by cholestanetriol 26-monooxygenase: si:dkey-91i10.3, si:ch211-113j14.1, 121703953.
(19) 3alpha,7alpha,26-Trihydroxy-5beta-cholestane <=> 3alpha,7alpha-Dihydroxy-5beta-cholestan-26-al (R08758, EC 1.14.15.15). Catalysed by cholestanetriol 26-monooxygenase: si:dkey-91i10.3, si:ch211-113j14.1, 121703953.
(20) 3alpha,7alpha-Dihydroxy-5beta-cholestan-26-al <=> 3alpha,7alpha-Dihydroxy-5beta-cholestanate. 3alpha,7alpha-Dihydroxy-5beta-cholestan-26-al + Oxygen + 2 H+ + 2 Reduced adrenal ferredoxin <=> 3alpha,7alpha-Dihydroxy-5beta-cholestanate + H2O + 2 Oxidized adrenal ferredoxin (R08760, EC 1.14.15.15). Catalysed by cholestanetriol 26-monooxygenase: si:dkey-91i10.3, si:ch211-113j14.1, 121703953.
(21) 3alpha,7alpha-Dihydroxy-5beta-cholestanate <=> (25R)-3alpha,7alpha-Dihydroxy-5beta-cholestanoyl-CoA. Reaction R08738. No gene is listed for this step.
(22) (25R)-3alpha,7alpha-Dihydroxy-5beta-cholestanoyl-CoA <=> (25S)-3alpha,7alpha-Dihydroxy-5beta-cholestanoyl-CoA (R08739, EC 5.1.99.4). Catalysed by alpha-methylacyl-CoA racemase: amacr.
(23) (25S)-3alpha,7alpha-Dihydroxy-5beta-cholestanoyl-CoA <=> (24E)-3alpha,7alpha-Dihydroxy-5beta-cholest-24-enoyl-CoA. Reaction R08740. No gene is listed for this step.
(24) (24E)-3alpha,7alpha-Dihydroxy-5beta-cholest-24-enoyl-CoA <=> (24R,25R)-3alpha,7alpha,24-Trihydroxy-5beta-cholestanoyl-CoA. (24E)-3alpha,7alpha-Dihydroxy-5beta-cholest-24-enoyl-CoA + H2O <=> (24R,25R)-3alpha,7alpha,24-Trihydroxy-5beta-cholestanoyl-CoA (R04809, EC 4.2.1.107). Catalysed by (3R)-3-hydroxyacyl-CoA dehydrogenase / 3a,7a,12a-trihydroxy-5b-cholest-24-enoyl-CoA hydratase / enoyl-CoA hydratase 2: hsd17b4.
(25) (24R,25R)-3alpha,7alpha,24-Trihydroxy-5beta-cholestanoyl-CoA <=> 3alpha,7alpha-Dihydroxy-5beta-24-oxocholestanoyl-CoA. (24R,25R)-3alpha,7alpha,24-Trihydroxy-5beta-cholestanoyl-CoA + NAD+ <=> 3alpha,7alpha-Dihydroxy-5beta-24-oxocholestanoyl-CoA + NADH + H+ (R04810, EC 1.1.1.-). Catalysed by (3R)-3-hydroxyacyl-CoA dehydrogenase / 3a,7a,12a-trihydroxy-5b-cholest-24-enoyl-CoA hydratase / enoyl-CoA hydratase 2: hsd17b4.
(26) 3alpha,7alpha-Dihydroxy-5beta-24-oxocholestanoyl-CoA <=> Chenodeoxycholoyl-CoA. Propanoyl-CoA + Chenodeoxycholoyl-CoA <=> CoA + 3alpha,7alpha-Dihydroxy-5beta-24-oxocholestanoyl-CoA (R04811, EC 2.3.1.176). Catalysed by sterol carrier protein 2: scp2a.
(27) Chenodeoxycholoyl-CoA <=> Chenodeoxycholate. Chenodeoxycholate + CoA <=> Chenodeoxycholoyl-CoA + H2O (R03974, EC 3.1.2.27). Catalysed by acyl-CoA thioesterase 8: acot8.

Photorespiration (module M00532, partly present)
(1) D-Ribulose 1,5-bisphosphate <=> 2-Phosphoglycolate + 3-Phospho-D-glycerate. Reaction R03140. No gene is listed for this step.
(2) 2-Phosphoglycolate <=> Glycolate. 2-Phosphoglycolate + H2O <=> Glycolate + Orthophosphate (R01334, EC 3.1.3.18). Catalysed by phosphoglycolate phosphatase: pgp (121700069).
(3) Glycolate + Oxygen <=> Glyoxylate + Hydrogen peroxide (R00475, EC 1.1.3.15). Catalysed by (S)-2-hydroxy-acid oxidase: hao1 (121692853), hao2 (121704018).
(4) Hydrogen peroxide => Oxygen. 2 Hydrogen peroxide <=> Oxygen + 2 H2O (R00009, EC 1.11.1.6). Catalysed by catalase: cat (121723421).
(5) From the product of step 3: Glyoxylate + L-Glutamate <=> 2-Oxoglutarate + Glycine. Glycine + 2-Oxoglutarate <=> Glyoxylate + L-Glutamate (R00372, EC 2.6.1.44). Catalysed by alanine-glyoxylate transaminase / (R)-3-amino-2-methylpropionate-pyruvate transaminase: agxt2 (121679967); alanine-glyoxylate transaminase / serine-glyoxylate transaminase / serine-pyruvate transaminase: agxta (121678467), agxtb (121712360).
- Alternative to step 5: Glyoxylate <=> Glycine. L-Alanine + Glyoxylate <=> Pyruvate + Glycine (R00369, EC 2.6.1.44). Catalysed by alanine-glyoxylate transaminase / (R)-3-amino-2-methylpropionate-pyruvate transaminase: agxt2; alanine-glyoxylate transaminase / serine-glyoxylate transaminase / serine-pyruvate transaminase: agxta, agxtb.
(6) Glycine <=> L-Serine. Reaction R00945 (shmt1, shmt2), as in step 1 of module M00141.
(7) L-Serine + Glyoxylate <=> Hydroxypyruvate + Glycine (R00588, EC 2.6.1.45). Catalysed by alanine-glyoxylate transaminase / serine-glyoxylate transaminase / serine-pyruvate transaminase: agxta, agxtb.
(8) Hydroxypyruvate <=> D-Glycerate. D-Glycerate + NAD+ <=> Hydroxypyruvate + NADH + H+ (R01388, EC 1.1.1.81). Catalysed by glyoxylate/hydroxypyruvate reductase: grhpra (121681285), grhprb (121723717). Alternatively: D-Glycerate + NADP+ <=> Hydroxypyruvate + NADPH + H+ (R01392, EC 1.1.1.79, 1.1.1.81). Catalysed by glyoxylate/hydroxypyruvate reductase: grhpra, grhprb.
(9) D-Glycerate <=> 3-Phospho-D-glycerate. Reaction R01514. No gene is listed for this step.
(10) From the product of step 7: Glycine <=> Ammonia. Reaction R01221 (gldc, 121697577, dldh, amt, gcshb, gcsha), as in step 4 of module M00621.

Tetrahydrofolate biosynthesis, GTP => THF (module M00126, partly present)
(1) GTP <=> Formamidopyrimidine nucleoside triphosphate. Reaction R00428 (gch2, gch1), as in step 1 of module M00842.
(2) Formamidopyrimidine nucleoside triphosphate <=> 2,5-Diaminopyrimidine nucleoside triphosphate. Reaction R05046 (gch2, gch1), as in step 2 of module M00842.
(3) 2,5-Diaminopyrimidine nucleoside triphosphate <=> 2,5-Diamino-6-(5'-triphosphoryl-3',4'-trihydroxy-2'-oxopentyl)-amino-4-oxopyrimidine. Reaction R05048 (gch2, gch1), as in step 3 of module M00842.
(4) 2,5-Diamino-6-(5'-triphosphoryl-3',4'-trihydroxy-2'-oxopentyl)-amino-4-oxopyrimidine <=> 7,8-Dihydroneopterin 3'-triphosphate. Reaction R04639 (gch2, gch1), as in step 4 of module M00842.
(5) 7,8-Dihydroneopterin 3'-triphosphate <=> Dihydroneopterin phosphate. Reaction R04638. No gene is listed for this step.
(6) Dihydroneopterin phosphate <=> 7,8-Dihydroneopterin. Reaction R04621. No gene is listed for this step.
- Alternative to steps 5-6: 7,8-Dihydroneopterin 3'-triphosphate <=> 7,8-Dihydroneopterin. 7,8-Dihydroneopterin 3'-triphosphate + 3 H2O <=> 7,8-Dihydroneopterin + 3 Orthophosphate (R04620, EC 3.1.3.1). Catalysed by alkaline phosphatase: alpi.2 (121677778), alpi.1 (121678465), alp3 (121683778), alpl (121707577).
(7) 7,8-Dihydroneopterin <=> 6-(Hydroxymethyl)-7,8-dihydropterin. Reaction R03504. No gene is listed for this step.
(8) 6-(Hydroxymethyl)-7,8-dihydropterin <=> 6-Hydroxymethyl-7,8-dihydropterin diphosphate. Reaction R03503. No gene is listed for this step.
(9) From the product of step 7: 6-(Hydroxymethyl)-7,8-dihydropterin <=> Dihydropteroate. Reaction R03066. No gene is listed for this step.
(10) From the product of step 8: 6-Hydroxymethyl-7,8-dihydropterin diphosphate <=> Dihydropteroate. Reaction R03067. No gene is listed for this step.
(11) Dihydropteroate <=> Dihydrofolate. ATP + Dihydropteroate + L-Glutamate <=> ADP + Orthophosphate + Dihydrofolate (R02237, EC 6.3.2.17). Catalysed by folylpolyglutamate synthase: fpgs (121679929).
(12) Dihydrofolate <=> Tetrahydrofolate. Tetrahydrofolate + NAD+ <=> Dihydrofolate + NADH + H+ (R00936, EC 1.5.1.3). Catalysed by dihydrofolate reductase: dhfr (121715920), zgc:153031 (121724620). Alternatively: Tetrahydrofolate + NADP+ <=> Dihydrofolate + NADPH + H+ (R00939, EC 1.5.1.3). Catalysed by dihydrofolate reductase: dhfr, zgc:153031.

De novo purine biosynthesis, PRPP + glutamine => IMP (module M00048, partly present)
(1) 5-Phospho-alpha-D-ribose 1-diphosphate + L-Glutamine <=> 5-Phosphoribosylamine. 5-Phosphoribosylamine + Diphosphate + L-Glutamate <=> L-Glutamine + 5-Phospho-alpha-D-ribose 1-diphosphate + H2O (R01072, EC 2.4.2.14). Catalysed by amidophosphoribosyltransferase: ppat (121724959).
(2) 5-Phosphoribosylamine <=> 5'-Phosphoribosylglycinamide. ATP + 5-Phosphoribosylamine + Glycine <=> ADP + Orthophosphate + 5'-Phosphoribosylglycinamide (R04144, EC 6.3.4.13). Catalysed by phosphoribosylamine--glycine ligase / phosphoribosylglycinamide formyltransferase / phosphoribosylformylglycinamidine cyclo-ligase: gart (121697294).
(3) 5'-Phosphoribosylglycinamide <=> 5'-Phosphoribosyl-N-formylglycinamide. 10-Formyltetrahydrofolate + 5'-Phosphoribosylglycinamide <=> Tetrahydrofolate + 5'-Phosphoribosyl-N-formylglycinamide (R04325, EC 2.1.2.2). Catalysed by phosphoribosylamine--glycine ligase / phosphoribosylglycinamide formyltransferase / phosphoribosylformylglycinamidine cyclo-ligase: gart.
(4) 5'-Phosphoribosyl-N-formylglycinamide <=> 2-(Formamido)-N1-(5'-phosphoribosyl)acetamidine. ATP + 5'-Phosphoribosyl-N-formylglycinamide + L-Glutamine + H2O <=> ADP + Orthophosphate + 2-(Formamido)-N1-(5'-phosphoribosyl)acetamidine + L-Glutamate (R04463, EC 6.3.5.3). Catalysed by phosphoribosylformylglycinamidine synthase: pfas (121677701).
(5) 2-(Formamido)-N1-(5'-phosphoribosyl)acetamidine <=> Aminoimidazole ribotide. ATP + 2-(Formamido)-N1-(5'-phosphoribosyl)acetamidine <=> ADP + Orthophosphate + Aminoimidazole ribotide (R04208, EC 6.3.3.1). Catalysed by phosphoribosylamine--glycine ligase / phosphoribosylglycinamide formyltransferase / phosphoribosylformylglycinamidine cyclo-ligase: gart.
(6) Aminoimidazole ribotide <=> 5-Carboxyamino-1-(5-phospho-D-ribosyl)imidazole. Reaction R07404. No gene is listed for this step.
(7) 5-Carboxyamino-1-(5-phospho-D-ribosyl)imidazole <=> 1-(5-Phospho-D-ribosyl)-5-amino-4-imidazolecarboxylate. Reaction R07405. No gene is listed for this step.
(8) 1-(5-Phospho-D-ribosyl)-5-amino-4-imidazolecarboxylate <=> 1-(5'-Phosphoribosyl)-5-amino-4-(N-succinocarboxamide)-imidazole. Reaction R04591. No gene is listed for this step.
(9) 1-(5'-Phosphoribosyl)-5-amino-4-(N-succinocarboxamide)-imidazole <=> 1-(5'-Phosphoribosyl)-5-amino-4-imidazolecarboxamide. 1-(5'-Phosphoribosyl)-5-amino-4-(N-succinocarboxamide)-imidazole <=> Fumarate + 1-(5'-Phosphoribosyl)-5-amino-4-imidazolecarboxamide (R04559, EC 4.3.2.2). Catalysed by adenylosuccinate lyase: adsl.
(10) 1-(5'-Phosphoribosyl)-5-amino-4-imidazolecarboxamide <=> 1-(5'-Phosphoribosyl)-5-formamido-4-imidazolecarboxamide. 10-Formyltetrahydrofolate + 1-(5'-Phosphoribosyl)-5-amino-4-imidazolecarboxamide <=> Tetrahydrofolate + 1-(5'-Phosphoribosyl)-5-formamido-4-imidazolecarboxamide (R04560, EC 2.1.2.3). Catalysed by phosphoribosylaminoimidazolecarboxamide formyltransferase / IMP cyclohydrolase: atic (121699057).
